Glyoxylate and dicarboxylate metabolism in an organism or community that the file does not name
Subsystem of Phyllobacterium_sp_MAG_01_testmultiplegenomes (TheMEMOLab/SalmonMicrobialGenomeAtlas_SMGA), a genome-scale metabolic model of an organism or community that the file does not name. It holds 10 reactions and 13 genes.
The model file names no subsystems; reactions are grouped by the subsystem or pathway that their identifiers have in BiGG, VMH, KEGG or MetaCyc, so a group may be only a fragment of its pathway.

reaction | equation | compartment | EC | gene rule | PMID
R_rxn00006: hydrogen peroxide hydrogen peroxide oxidoreductase | 2 H2O + O2 => 2 Hydrogen peroxide | cytosol | 1.11.1.21, 1.11.1.6 | Phyllobacterium_sp._MAG_01__testmultiplegenomes.RAST.CDS.2946 | -
R_rxn00336: isocitrate glyoxylate lyase succinate forming | Isocitrate => Glyoxylate + Succinate | cytosol | 4.1.3.1 | unknown gene | -
R_rxn00010: glyoxylate carboxy lyase dimerizing tartronate semialdehyde forming | H+ + 2 Glyoxylate => CO2 + 2-Hydroxy-3-oxopropanoate | cytosol | 4.1.1.47 | Phyllobacterium_sp._MAG_01__testmultiplegenomes.RAST.CDS.3013 or Phyllobacterium_sp._MAG_01__testmultiplegenomes.RAST.CDS.273 | -
R_rxn01015: hydroxypyruvate aldose ketose isomerase | Hydroxypyruvate <=> 2-Hydroxy-3-oxopropanoate | cytosol | 5.3.1.22 | Phyllobacterium_sp._MAG_01__testmultiplegenomes.RAST.CDS.272 or Phyllobacterium_sp._MAG_01__testmultiplegenomes.RAST.CDS.2503 | -
R_rxn01280: Glycerate NAD plus oxidoreductase | NAD+ + glyc_R <=> H+ + 2-Hydroxy-3-oxopropanoate + NADH | cytosol | 1.1.1.60 | Phyllobacterium_sp._MAG_01__testmultiplegenomes.RAST.CDS.1382 or Phyllobacterium_sp._MAG_01__testmultiplegenomes.RAST.CDS.271 | -
R_rxn01281: Glycerate NADP plus oxidoreductase | NADP+ + glyc_R <=> H+ + 2-Hydroxy-3-oxopropanoate + NADPH | cytosol | 1.1.1.60 | Phyllobacterium_sp._MAG_01__testmultiplegenomes.RAST.CDS.271 or Phyllobacterium_sp._MAG_01__testmultiplegenomes.RAST.CDS.1382 | -
R_rxn00691: 10 Formyltetrahydrofolate amidohydrolase | H2O + 10-Formyltetrahydrofolate => H+ + Formate + 5,6,7,8-Tetrahydrofolate | cytosol | 3.5.1.10 | Phyllobacterium_sp._MAG_01__testmultiplegenomes.RAST.CDS.3798 | -
R_rxn00371: Formate NAD plus oxidoreductase | NAD+ + Formate => CO2 + NADH | cytosol | 1.17.1.9, 1.2.1.2 | Phyllobacterium_sp._MAG_01__testmultiplegenomes.RAST.CDS.874 | -
R_rxn00980: 2 Phosphoglycolate phosphohydrolase | H2O + 2-Phosphoglycolate => Phosphate + Glycolate | cytosol | 3.1.3.18 | Phyllobacterium_sp._MAG_01__testmultiplegenomes.RAST.CDS.2363 or Phyllobacterium_sp._MAG_01__testmultiplegenomes.RAST.CDS.2166 | -
R_rxn00333: Glycolate oxygen 2 oxidoreductase | O2 + Glycolate => Hydrogen peroxide + Glyoxylate | cytosol | 1.1.3.15 | Phyllobacterium_sp._MAG_01__testmultiplegenomes.RAST.CDS.1060 or Phyllobacterium_sp._MAG_01__testmultiplegenomes.RAST.CDS.3170 | -

Genes: Phyllobacterium_sp._MAG_01__testmultiplegenomes.RAST.CDS.2946, Phyllobacterium_sp._MAG_01__testmultiplegenomes.RAST.CDS.3013, Phyllobacterium_sp._MAG_01__testmultiplegenomes.RAST.CDS.273, Phyllobacterium_sp._MAG_01__testmultiplegenomes.RAST.CDS.1060, Phyllobacterium_sp._MAG_01__testmultiplegenomes.RAST.CDS.3170, Phyllobacterium_sp._MAG_01__testmultiplegenomes.RAST.CDS.874, Phyllobacterium_sp._MAG_01__testmultiplegenomes.RAST.CDS.3798, Phyllobacterium_sp._MAG_01__testmultiplegenomes.RAST.CDS.2363, Phyllobacterium_sp._MAG_01__testmultiplegenomes.RAST.CDS.2166, Phyllobacterium_sp._MAG_01__testmultiplegenomes.RAST.CDS.272, Phyllobacterium_sp._MAG_01__testmultiplegenomes.RAST.CDS.2503, Phyllobacterium_sp._MAG_01__testmultiplegenomes.RAST.CDS.1382, Phyllobacterium_sp._MAG_01__testmultiplegenomes.RAST.CDS.271